Brevundimonas-naejangsanensis (paromita98/RECONSTRUCTION-OF-GENOME-SCALE-METABOLIC-MODEL): formaldehyde assimilation I (serine pathway)
Organism: Brevundimonas naejangsanensis
10 reactions and 7 genes.

1. (S)-malate:NAD+ oxidoreductase, EC 1.1.1.37
   NAD + L-Malate <-> H+ + NADH + Oxaloacetate  (cytosol)
   Genes: NZ_CP032707_1_1046456_1045521

2. 2-phospho-D-glycerate hydro-lyase (phosphoenolpyruvate-forming), EC 4.2.1.11
   2-Phospho-D-glycerate <-> H2O + Phosphoenolpyruvate  (cytosol)
   Genes: NZ_CP032707_1_2659360_2658086

3. phosphate:oxaloacetate carboxy-lyase (adding phosphate;phosphoenolpyruvate-forming), EC 4.1.1.31
   H2O + CO2 + Phosphoenolpyruvate -> Phosphate + H+ + Oxaloacetate  (cytosol)
   Genes: NZ_CP032707_1_1219107_1216435

4. (S)-Malate:CoA ligase (ADP-forming), EC 6.2.1.9
   ATP + CoA + L-Malate -> Phosphate + ADP + Malyl-CoA  (cytosol)
   Genes: NZ_CP032707_1_993773_992877 and NZ_CP032707_1_995020_993836

5. D-Glycerate:NAD+ 2-oxidoreductase, EC 1.1.1.29
   NAD + Glycerate <-> H+ + NADH + Hydroxypyruvate  (cytosol)

6. 2,3-bisphospho-D-glycerate 2-phosphohydrolase, EC 5.4.2.11, 3.1.3.13
   H2O + DPG -> Phosphate + 2 H+ + 3-Phosphoglycerate  (cytosol)
   Genes: NZ_CP032707_1_951244_950531

7. 2-Phospho-D-glycerate 2,3-phosphomutase, EC 5.4.2.11, 3.1.3.13
   2-Phospho-D-glycerate <-> 3-Phosphoglycerate  (cytosol)
   Genes: NZ_CP032707_1_951244_950531

8. 3-Phospho-D-erythronate hydro-lyase, EC 4.2.1.11
   3-Phospho-D-erythronate <-> H2O + Phosphoenol-4-deoxy-3-tetrulosonate  (cytosol)
   Genes: NZ_CP032707_1_2659360_2658086

9. 5,10-Methylenetetrahydrofolate:glycine hydroxymethyltransferase, EC 2.1.2.1
   H2O + Glycine + 5-10-Methylenetetrahydrofolate <-> L-Serine + Tetrahydrofolate  (cytosol)
   Genes: NZ_CP032707_1_2804853_2803588

10. 5,10-methylenetetrahydromethanopterin:glycine hydroxymethyltransferase, EC 2.1.2.1
   L-Serine + H4MPT -> H2O + Glycine + 5,10-Methylenetetrahydromethanopterin  (cytosol)
   Genes: NZ_CP032707_1_2804853_2803588 Closed in the default model.